Glutamate metabolism in Klebsiella oxytoca KCTC 1686
Subsystem of AGORA2 Klebsiella oxytoca KCTC 1686, a genome-scale metabolic model of Klebsiella oxytoca KCTC 1686, version 2.01. It holds 14 reactions and 15 genes.
Reactions are grouped by the subsystem they have in other AGORA2 strains.

1. glutamate racemase, EC 5.1.1.3
   D-Glutamate <-> L-glutamate  (cytoplasm)
   Genes: 1006551.4.peg.1490
   MetaNetX MNXR31606

2. 4-aminobutyrate transaminase, EC 2.6.1.19
   4-Aminobutanoate + 2-Oxoglutarate <-> L-glutamate + Succinic semialdehyde  (cytoplasm)
   Genes: g.23273.CDS.770
   MetaNetX MNXR30569

3. L-Alanine Transaminase, EC 2.6.1.2
   2-Oxoglutarate + L-alanine <-> L-glutamate + Pyruvate  (cytoplasm)
   Genes: 1006551.4.peg.5301
   Rhea 19456; KEGG R00258; MetaNetX MNXR95698

4. Glutamine Synthetase, EC 6.3.1.2
   ATP + L-glutamate + Ammonium -> ADP + L-glutamine + H+ + phosphate  (cytoplasm)
   Genes: 1006551.4.peg.1380
   Rhea 16172; KEGG R00253; MetaNetX MNXR100024

5. glutaminase, EC 1.4.1.13, 1.4.7.1, 3.5.1.2, 3.5.1.38, 4.3.3.6, 6.3.4.2, 6.3.5.2, 6.3.5.4, 6.3.5.5
   L-glutamine + H2O -> L-glutamate + Ammonium  (cytoplasm)
   Genes: 1006551.4.peg.2946 or 1006551.4.peg.4257
   Rhea 15892; KEGG R00256; MetaNetX MNXR100030

6. glutamate dehydrogenase (NAD), EC 1.4.1.4
   L-glutamate + H2O + NAD+ -> 2-Oxoglutarate + H+ + NADH + Ammonium  (cytoplasm)
   Genes: 1006551.4.peg.3904
   MetaNetX MNXR82979

7. glutamate dehydrogenase (NADP), EC 1.4.1.4
   L-glutamate + H2O + NADP+ <-> 2-Oxoglutarate + H+ + NADPH + Ammonium  (cytoplasm)
   Genes: 1006551.4.peg.3620 or 1006551.4.peg.3904
   MetaNetX MNXR82980

8. L-Glutamate:NADP+ oxidoreductase (transaminating), EC 1.4.1.13
   2 L-glutamate + NADP+ <-> 2-Oxoglutarate + L-glutamine + H+ + NADPH  (cytoplasm)
   Genes: g.23273.CDS.298 and (g.23273.CDS.4947 or g.23273.CDS.421 or g.23273.CDS.5309)
   MetaNetX MNXR31609

9. glutamate synthase (NADPH), EC 1.4.1.13
   2-Oxoglutarate + L-glutamine + H+ + NADPH -> 2 L-glutamate + NADP+  (cytoplasm)
   Genes: 1006551.4.peg.775 or 1006551.4.peg.776

10. Glutamate mutase
   L-glutamate <-> L-threo-3-Methylaspartate + H+  (cytoplasm)

11. Methylaspartase
   L-threo-3-Methylaspartate + H+ -> Mesaconate + Ammonium  (cytoplasm)

12. Mesaconate hydratase
   H2O + Mesaconate <-> (S)-Citramalate  (cytoplasm)

13. 1-pyrroline-5-carboxylate dehydrogenase, EC 1.5.1.12
   1-Pyrroline-5-carboxylate + 2 H2O + NAD+ -> L-glutamate + H+ + NADH  (cytoplasm)
   Genes: g.23273.CDS.3621
   MetaNetX MNXR69619

14. 1-pyrroline-5-carboxylate dehydrogenase, EC 1.5.1.12
   L-Glutamate 5-semialdehyde + H2O + NAD+ -> L-glutamate + 2 H+ + NADH  (cytoplasm)
   Genes: g.23273.CDS.3621
   MetaNetX MNXR32297

Genes: g.23273.CDS.770, 1006551.4.peg.5301, 1006551.4.peg.1380, 1006551.4.peg.3904, 1006551.4.peg.3620, 1006551.4.peg.2946, 1006551.4.peg.4257, g.23273.CDS.298, g.23273.CDS.4947, g.23273.CDS.421, g.23273.CDS.5309, 1006551.4.peg.1490, 1006551.4.peg.775, 1006551.4.peg.776, g.23273.CDS.3621